One subsystem of 2_Group2_ENRICHMENT (AuReMe/MeneVal), a genome-scale metabolic model of an organism or community that the file does not name: 6 reactions and 12 genes.
The model file names no subsystems; reactions are grouped by the subsystem or pathway that their identifiers have in BiGG, VMH, KEGG or MetaCyc, so a group may be only a fragment of its pathway.

1. UDP-N-acetylmuramoyl-L-alanyl-D-glutamyl-L-lysine:alanyl-D-alanine
   D-alanyl-D-alanine + UDP-N-acetyl-α-D-muramoyl-L-alanyl-γ-D-glutamyl-L-lysine + ATP => UDP-N-acetyl-α-D-muramoyl-L-alanyl-γ-D-glutamyl-L-lysyl-D-alanyl-D-alanine + phosphate + H+ + ADP  (cytosol)
   Genes: c0104

2. Phospho-N-acetylmuramoyl-pentapeptide- transferase
   di-trans,octa-cis-undecaprenyl phosphate + UDP-N-acetyl-α-D-muramoyl-L-alanyl-γ-D-glutamyl-L-lysyl-D-alanyl-D-alanine <=> UMP + undecaprenyl-diphospho-N-acetylmuramoyl-L-alanyl-γ-D-glutamyl-L-lysyl- D-alanyl-D-alanine  (cytosol)
   Genes: c0105

3. UDP-N-acetylglucosamine--N-acetylmuramyl- (Pentapeptide) pyrophosphoryl-undecaprenol N-acetylglucosamine transferase
   undecaprenyl-diphospho-N-acetylmuramoyl-L-alanyl-γ-D-glutamyl-L-lysyl- D-alanyl-D-alanine + UDP-N-acetyl-α-D-glucosamine => ditrans,octacis-undecaprenyldiphospho-N-acetyl-(N-acetyl-β-D-glucosaminyl)muramoyl-L-alanyl-γ-D-glutamyl-L-lysyl-D-alanyl-D-alanine + UDP + H+  (cytosol)
   Genes: c0108

4. RXN-15521
   ditrans,octacis-undecaprenyldiphospho-N-acetyl-(N-acetyl-β-D-glucosaminyl)muramoyl-L-alanyl-γ-D-glutamyl-L-lysyl-D-alanyl-D-alanine + a peptidoglycan with (L-alanyl-γ-D-glutamyl-L-lysyl-D-alanyl-D-alanine) pentapeptide => di-trans,octa-cis-undecaprenyl diphosphate + a peptidoglycan with (L-alanyl-γ-D-glutamyl-L-lysyl-D-alanyl-D-alanine) pentapeptide  (cytosol)
   Genes: (c0183) or (c3968) or (c0102) or (c4166)

5. RXN-11291
   2 ditrans,octacis-undecaprenyldiphospho-N-acetyl-(N-acetylglucosaminyl)muramoyl-L-alanyl-γ-D-isoglutaminyl-L-lysyl-(glycyl)5-D-alanyl-D-alanine => di-trans,octa-cis-undecaprenyl diphosphate + H+ + a peptidoglycan dimer (S. aureus)  (cytosol)
   Genes: (c0183) or (c3968) or (c0102) or (c4166)

6. Penicillin-binding protein 6B precursor
   2 a peptidoglycan dimer (S. aureus) => D-alanine + a peptidoglycan with D,D cross-link (S. aureus)  (cytosol)
   Genes: (c0924) or (c0722) or (c3939) or (c2538) or (c2452)

Genes: c0104, c0924, c0722, c3939, c2538, c2452, c0183, c3968, c0102, c4166, c0105, c0108

Subsystem: peptidoglycan biosynthesis II (staphylococci)